EMBL GEMs Streptomyces tsukubensis NRRL18488, a genome-scale metabolic model of Streptomyces tsukubensis NRRL18488: subsystems with one or two reactions
The model file names no subsystems; reactions are grouped by the subsystem or pathway that their identifiers have in BiGG, VMH, KEGG or MetaCyc, so a group may be only a fragment of its pathway.

Glycolysis
1. Dehydrogluconokinase, EC 2.7.1.13
   ATP + 2 H+ + 2-Dehydro-D-gluconate -> ADP + 6-Phospho-2-dehydro-D-gluconate  (cytosol)
   Genes: WP_078902156.1
2. Phosphogluconate 2 dehydrogenase, EC 1.1.1.43
   NADPH + 6-Phospho-2-dehydro-D-gluconate <-> 6-Phospho-D-gluconate + 2 H+ + NADP+  (cytosol)
   Genes: B7R87_RS24300 [WP_006346396_1]

PHAs Metabolism
1. 3 Hydroxyacyl ACPCoA Transacylase
   (R)-3-Hydroxytetradecanoyl-[acyl-carrier protein] + CoA <-> Acyl carrier protein + (R)-3-hydroxytetradecanoyl-coa  (cytosol)
2. 3R  3 Hydroxyacyl CoANADP oxidoreductase, EC 1.1.1.36
   3-Oxotetradecanoyl-CoA + H+ + NADPH <-> NADP+ + (R)-3-hydroxytetradecanoyl-coa  (cytosol)
   Genes: B7R87_RS11285 [WP_045853056_1]

Benzoate degradation
1. 3-oxoadipyl-CoA thiolase, EC 2.3.1.174
   CoA + 3-Oxoadipyl-CoA -> Acetyl-CoA + Succinyl-CoA  (cytosol)
   Genes: B7R87_RS30620 [WP_006345127_1] or B7R87_RS08220 [WP_006349517_1]

Aminosugars metabolism
1. Phosphoacetylglucosamine mutase, EC 5.4.2.3
   N-Acetyl-D-glucosamine 6-phosphate <-> N-Acetyl-D-glucosamine 1-phosphate  (cytosol)
   Genes: glmM [WP_006347207_1]

Carbohydrate Metabolism
1. Acetolactate decarboxylase, EC 4.1.1.5
   (S)-2-Acetolactate + H+ -> CO2 + R Acetoin  (cytosol)

Nucleotides
1. Adenylate kinase (d form)
   DAMP + DATP <-> 2 DADP  (cytosol)
   Genes: B7R87_RS20195 [WP_006347216_1]
2. Sulfate adenylyltransferase, EC 2.7.7.4
   ATP + H+ + Sulfate -> Adenosine 5'-phosphosulfate + Diphosphate  (cytosol)
   Genes: B7R87_RS27400 [WP_006345780_1] and WP_040913678.1

Purine synthesis
1. Adenosine kinase
   Adenosine + GTP -> AMP + GDP + H+  (cytosol)
   Genes: B7R87_RS07260 [WP_006349718_1]
2. Adenosine kinase
   Adenosine + DGTP -> AMP + DGDP + H+  (cytosol)
   Genes: B7R87_RS07260 [WP_006349718_1]

Coenzymes and prosthetic groups
1. 4 amino 5 hydroxymethyl 2 methylpyrimidine synthetase
   5-amino-1-(5-phospho-D-ribosyl)imidazole + H2O -> 4-Amino-5-hydroxymethyl-2-methylpyrimidine + Glycolaldehyde + 0.5 O2 + Phosphate  (cytosol)
   Genes: thiC [WP_006348093_1]
2. Biotin synthase, EC 2.8.1.6
   Dethiobiotin + 2 Sulfur -> Biotin + H+ + Hydrogen sulfide  (cytosol)
   Genes: bioB [WP_006350537_1]

IMP Biosynthesis
1. Phosphoribosylaminoimidazole carboxylase, EC 4.1.1.21
   5-amino-1-(5-phospho-D-ribosyl)imidazole + CO2 <-> 5-amino-1-(5-phospho-D-ribosyl)imidazole-4-carboxylate + H+  (cytosol)
   Genes: purE [WP_006348948_1] or (purE [WP_006348948_1] and WP_078902334.1) or (B7R87_RS10940 [WP_040916126_1] and WP_078902334.1)

Amino Acid Metabolism
1. L-alanine dehydrogenase, EC 1.4.1.1
   L-Alanine + H2O + NAD+ -> H+ + NADH + Ammonium + Pyruvate  (cytosol)
   Genes: ald [WP_006350085_1]
2. Ornithine transacetylase, EC 2.3.1.35
   N2-Acetyl-L-ornithine + L-Glutamate <-> N-Acetyl-L-glutamate + Ornithine  (cytosol)
   Genes: B7R87_RS20930 [WP_006347072_1] or argJ [WP_006350263_1]

1 2 Propanediol Catabolism
1. Alcohol dehydrogenase Propanal, EC 1.1.1.202
   H+ + NADH + Propanal <-> NAD+ + 1-Propanol  (cytosol)
   Genes: WP_078902028.1
2. Methylmalonate-semialdehyde dehydrogenase (propanol), EC 1.2.1.87
   CoA + NAD+ + Propanal <-> H+ + NADH + Propanoyl-CoA  (cytosol)
   Genes: B7R87_RS09710 [WP_006349217_1]

Ubiquinone Biosynthesis
1. S-adenosylmethione:2-demthylmenaquinone methyltransferase (menaquinone 8)
   2-Demethylmenaquinone 8 + S-Adenosyl-L-methionine + H+ -> S-Adenosyl-L-homocysteine + Menaquinol 8  (cytosol)
   Genes: B7R87_RS19455 [WP_006347354_1]

ATP-driven transport
1. L-arginine transport via ABC system, EC 3.6.3.21
   ATP [cytosol] + H2O [cytosol] + L-Arginine [extracellular space] -> ADP [cytosol] + L-Arginine [cytosol] + H+ [cytosol] + Phosphate [cytosol]
   Genes: ehuD [WP_006349148_1] and B7R87_RS22860 [WP_040914299_1] and ehuB [WP_045853068_1]

Urea cycle/amino group metabolism
1. Arginase, EC 3.5.3.1
   L-Arginine + H2O -> Ornithine + Urea  (cytosol)
   Genes: B7R87_RS28460 [WP_006345563_1]

Glycine, serine and threonine metabolism
1. Betaine-aldehyde dehydrogenase, EC 1.2.1.8
   Betaine aldehyde + H2O + NAD+ -> Glycine betaine + 2 H+ + NADH  (cytosol)
   Genes: B7R87_RS29900 [WP_006345275_1]
2. Glycine-cleavage complex, EC 1.4.4.2
   Glycine + H+ + Lipoylprotein -> CO2 + S Aminomethyldihydrolipoylprotein  (cytosol)
   Genes: gcvP [WP_006350453_1]

Alternate Carbon and Nitrogen source, Amines and Polyamines Metabolism
1. Betaine-aldehyde dehydrogenase, EC 1.2.1.8
   Betaine aldehyde + H2O + NADP+ -> Glycine betaine + 2 H+ + NADPH  (cytosol)
   Genes: B7R87_RS29900 [WP_006345275_1]
2. CHOLINE-SULFATASE-RXN, EC 3.1.6.6
   H2O + Choline sulfate -> Choline + H+ + Sulfate  (cytosol)
   Genes: B7R87_RS29830 [WP_006345289_1]

Cellulose Metabolism
1. Cellobiose phosphorylase, EC 2.4.1.20
   Phosphate + Cellobiose <-> D-Glucose 1-phosphate + D-Glucose  (cytosol)

Other Amino Acid Metabolism
1. Choline dehydrogenase, EC 1.1.1.1
   Choline + NAD+ -> Betaine aldehyde + H+ + NADH  (cytosol)
   Genes: WP_078902004.1
2. G glutamyltransferase, EC 2.3.2.2
   L-Alanine + Reduced glutathione -> Cys-Gly + 5 L Glutamyl L alanine  (cytosol)

Secondary transporters
1. 2-dehydro-3-deoxy-D-gluconate transport via proton symport, reversible
   2-Dehydro-3-deoxy-D-gluconate [extracellular space] + H+ [extracellular space] <-> 2-Dehydro-3-deoxy-D-gluconate [cytosol] + H+ [cytosol]
2. D sorbitol transport in via proton symport
   H+ [extracellular space] + D-Sorbitol [extracellular space] -> H+ [cytosol] + D-Sorbitol [cytosol]

Folate biosynthesis
1. Dihydroneopterin aldolase
   Dihydroneopterin -> Glycolaldehyde + 2 Amino 4 hydroxy 6 hydroxymethyl 7 8 dihydropteridine  (cytosol)

UTP/CTP de novo Synthesis
1. DHORD3, EC 1.3.3.1
   (S)-Dihydroorotate + Menaquinone 6 <-> Orotate + Menaquinol 6  (cytosol)
   Genes: B7R87_RS04035 [WP_040916853_1]

Riboflavin metabolism
1. GTP cyclohydrolase II
   GTP + 3 H2O -> Formate + 2 H+ + Diphosphate + 2 5 Diamino 6 hydroxy 4 5 phosphoribosylamino pyrimidine  (cytosol)
   Genes: B7R87_RS03885 [WP_006350383_1]
2. Diaminohydroxyphosphoribosylaminopyrimidine deaminase
   H+ + H2O + 2 5 Diamino 6 hydroxy 4 5 phosphoribosylamino pyrimidine -> 5-Amino-6-(5'-phosphoribosylamino)uracil + Ammonium  (cytosol)
   Genes: ribD [WP_006350380_1]

Methane metabolism
1. Formate dehydrogenase, EC 1.2.1.2
   Formate + NAD+ -> CO2 + NADH  (cytosol)
   Genes: fdhD [WP_006345540_1] and B7R87_RS06435 [WP_006349888_1]

Starch and sucrose metabolism
1. Beta-fructofuranosidase
   H2O + Alpha,alpha'-Trehalose 6-phosphate -> D-Fructose + D-Glucose 6-phosphate  (cytosol)
   Genes: B7R87_RS01910 [WP_006350792_1]
2. Alpha glucosidase, EC 3.2.1.20
   H2O + Maltose -> 2 D-Glucose  (cytosol)
   Genes: B7R87_RS07585 [WP_006349650_1]

Iron uptake and metabolism
1. Flavodoxin reductase (NADPH)
   2 Flavodoxin semi oxidized + NADPH -> 2 Flavodoxin reduced + H+ + NADP+  (cytosol)

Respiratory chain
1. FRDO, EC 1.18.1.2
   NADP+ + Reduced ferredoxin <-> H+ + NADPH + Oxidized ferredoxin  (cytosol)
   Genes: B7R87_RS19645 [WP_006347315_1] and WP_045852905.1

One carbon pool by folate
1. Glycine cleavage complex, EC 2.1.2.10
   5,6,7,8-Tetrahydrofolate + S Aminomethyldihydrolipoylprotein -> 5,10-Methylenetetrahydrofolate + Ammonium + Dihydrolipolprotein  (cytosol)
   Genes: gcvT [WP_006346429_1] or (gcvT [WP_006346429_1] and gcvH [WP_006346430_1])

Putative Transporters
1. D-glucarate transport via proton symport, reversible
   D-Glucarate [extracellular space] + H+ [extracellular space] <-> D-Glucarate [cytosol] + H+ [cytosol]
   Genes: B7R87_RS25885 [WP_006346086_1]

Glyoxylate and dicarboxylate metabolism
1. Glycolate oxidase, EC 1.1.3.15
   Glycolate + O2 -> Glyoxylate + Hydrogen peroxide  (cytosol)
   Genes: B7R87_RS10450 [WP_006349076_1]
2. Glyoxylate oxidase
   Glyoxylate + H2O + NAD+ -> 2 H+ + NADH + Oxalate  (cytosol)
   Genes: B7R87_RS30595 [WP_006345132_1] or B7R87_RS18570 [WP_006347530_1]

Glutathione metabolism
1. Glutathione peridoxase, EC 1.11.1.9
   2 Reduced glutathione + Hydrogen peroxide -> Oxidized glutathione + 2 H2O  (cytosol)
   Genes: B7R87_RS03040 [WP_006350555_1]
2. 5-Oxoproline amidohydrolase (ATP-hydrolysing) (ir), EC 3.5.2.9
   ATP + 2 H2O + 5-Oxoproline -> ADP + L-Glutamate + H+ + Phosphate  (cytosol)
   Genes: B7R87_RS03710 [WP_006350418_1]

Terpenoid backbone biosynthesis
1. Hydroxymethylglutaryl-CoA lyase, EC 4.1.3.4
   Hydroxymethylglutaryl CoA -> Acetoacetate + Acetyl-CoA  (cytosol)
   Genes: B7R87_RS09890 [WP_040916247_1]

Fatty acid elongation
1. B-ketoacyl synthetase (palmitate, n-C16:0), EC 2.3.1.85
   Acetyl-CoA + 20 H+ + 7 Malonyl-CoA + 14 NADPH -> 7 CO2 + 8 CoA + 6 H2O + Hexadecanoate (n-C16:0) + 14 NADP+  (cytosol)
   Genes: B7R87_RS28575 [WP_006345539_1] and fabF [WP_006349460_1]

Channel-type facilitator
1. Potassium transport out via proton antiport
   Potassium [cytosol] + H+ [extracellular space] -> H+ [cytosol] + Potassium [extracellular space]
   Genes: B7R87_RS28840 [WP_006345489_1]

Inositol phosphate metabolism
1. Myo Inositol 1 phosphate synthase, EC 5.5.1.4
   D-Glucose 6-phosphate -> 1D-myo-Inositol 1-phosphate  (cytosol)
   Genes: B7R87_RS15860 [WP_006348068_1]

Inositol Metabolism
1. Methylmalonate-semialdehyde dehydrogenase (malonic semialdehyde), EC 1.2.1.27
   CoA + Malonate semialdehyde + NAD+ -> Acetyl-CoA + CO2 + NADH  (cytosol)
   Genes: B7R87_RS09710 [WP_006349217_1]

Sugar Metabolism
1. MOTS
   Maltoheptaose -> Maltooligosyltrehalose  (cytosol)
   Genes: treY [WP_006345796_1]
2. MOTH
   H2O + Maltooligosyltrehalose -> Maltopentaose + Trehalose  (cytosol)
   Genes: treZ [WP_006345799_1]

NAD Metabolism
1. Nicotinate-mononucleotide adenylyltransferase, EC 6.3.5.1
   ATP + Deamino-NAD+ + L-Glutamine + H2O -> AMP + L-Glutamate + H+ + NAD+ + Diphosphate  (cytosol)
   Genes: B7R87_RS07725 [WP_006349621_1]

Nicotinate and nicotinamide metabolism
1. NAPRTase, EC 2.4.2.11
   H+ + Nicotinate + 5-Phospho-alpha-D-ribose 1-diphosphate -> Nicotinate D-ribonucleotide + Diphosphate  (cytosol)
   Genes: B7R87_RS10385 [WP_006349089_1]

Other
1. Ammomnium proton dissociation
   H+ + Ammonia <-> Ammonium  (cytosol)
   Genes: none (spontaneous)

Biomass and maintenance functions
1. Nucleoside-triphosphatase (ATP), EC 3.6.4.9
   ATP + H2O -> ADP + H+ + Phosphate  (cytosol)
   Genes: rsgA [WP_006345746_1] or rsgA [WP_006346729_1] or dnaK [WP_006347804_1] or arc [WP_006350196_1]
2. ATP maintenance requirement, EC 3.6.1.15, 3.6.1.3, 3.6.1.5
   ATP + H2O -> ADP + H+ + Phosphate  (cytosol)
   Genes: none (spontaneous)

Nitrite metabolism
1. NTRARz
   Nitrate + Reduced thioredoxin -> H2O + Nitrite + Oxidized thioredoxin  (cytosol)
   Genes: B7R87_RS21935 [WP_006346875_1]

Gluconeogenesis
1. Pyruvate dehydrogenase (lipoamide), EC 1.2.4.1
   H+ + Pyruvate + Lipoamide -> CO2 + S-Acetyldihydrolipoamide  (cytosol)
   Genes: B7R87_RS16340 [WP_006347977_1] and pdhA [WP_045852965_1]
2. Pyruvate dehydrogenase (dihydrolipoamide) reversible, EC 2.3.1.12
   CoA + S-Acetyldihydrolipoamide <-> Acetyl-CoA + Dihydrolipoamide  (cytosol)
   Genes: B7R87_RS16220 [WP_040915512_1]

Respiration
1. Polyphosphate kinase
   ATP + Diphosphate -> ADP + Inorganic triphosphate  (cytosol)
   Genes: B7R87_RS14520 [WP_006348323_1] or B7R87_RS02350 [WP_006350702_1]
2. Polyphosphate kinase
   ATP + Phosphate -> ADP + Diphosphate  (cytosol)
   Genes: B7R87_RS02350 [WP_006350702_1]

CoA Biosynthesis
1. 4'-Phosphopantothenate:L-cysteine ligase, EC 6.3.2.5
   D-4'-Phosphopantothenate + ATP + L-Cysteine -> N-((R)-4-Phosphopantothenoyl)-L-cysteine + AMP + H+ + Diphosphate  (cytosol)
   Genes: coaBC [WP_006350359_1]

Vitamin B6 metabolism
1. Pyridoxine oxidase, EC 1.4.3.5
   O2 + Pyridoxine -> Hydrogen peroxide + Pyridoxal  (cytosol)
   Genes: WP_078902294.1

Pyridoxine Metabolism
1. Pyridoxal oxidase, EC 1.4.3.5
   2 Hydrogen peroxide + Pyridoxamine -> 2 H2O + Ammonium + 0.5 O2 + Pyridoxal  (cytosol)
   Genes: WP_078902294.1

Alternate Carbon source
1. Raffinose hydrolase, EC 3.2.1.26
   H2O + Raffinose -> D-Fructose + Melibiose  (periplasm)

Cofactor Metabolism
1. SHCHF2
   Fe2+ + Sirohydrochlorin 2 -> 2 H+ + Siroheme  (cytosol)
   Genes: cobA [WP_006350285_1]

Alanine, aspartate and glutamate metabolism
1. Serine-pyruvate aminotransferase, EC 2.6.1.51
   Pyruvate + L-Serine <-> L-Alanine + Hydroxypyruvate  (cytosol)
   Genes: B7R87_RS32350 [WP_006344742_1]

Oxidoreduction of electron transfer metabolites
1. Succinyl-coA reductase (NADPH), EC 1.2.1.76
   H+ + NADPH + Succinyl-CoA <-> CoA + NADP+ + Succinic semialdehyde  (cytosol)
   Genes: B7R87_RS25040 [WP_006346252_1]

Cofactor and Prosthetic Group Metabolism
1. Hydrogen peroxide reductase (thioredoxin), EC 1.11.1.16
   Hydrogen peroxide + Reduced thioredoxin -> 2 H2O + Oxidized thioredoxin  (cytosol)
   Genes: B7R87_RS03040 [WP_006350555_1] or (trxA [WP_006345043_1] and bcp [WP_006349119_1]) or (trxA [WP_006346538_1] and bcp [WP_006349119_1]) or (trxA [WP_006348058_1] and bcp [WP_006349119_1])

Tryptophan metabolism
1. Tryptophan transaminase, EC 2.6.1.27
   2-Oxoglutarate + L-Tryptophan <-> L-Glutamate + Indolepyruvate  (cytosol)
   Genes: B7R87_RS04720 [WP_006350228_1] or B7R87_RS01815 [WP_040917012_1] or B7R87_RS00125 [WP_045852696_1] or B7R87_RS03735 [WP_078902431_1]

Aminosugar metabolism
1. UDP-N-acetyl-D-glucosamine 2-epimerase (Hydrolysis), EC 5.1.3.7
   H2O + UDP-N-acetyl-D-glucosamine -> N-Acetyl-D-mannosamine + H+ + UDP  (cytosol)
   Genes: wecB [WP_006349333_1]